KBase model GCF_002222615.2: Biotin metabolism
Organism: Bacteroides caccae
3 reactions and 5 genes.
The model file names no subsystems; reactions are grouped by the subsystem or pathway that their identifiers have in BiGG, VMH, KEGG or MetaCyc, so a group may be only a fragment of its pathway.

1. 6-Carboxyhexanoyl-CoA:L-alanine C-carboxyhexanoyltransferase (decarboxylating), EC 2.3.1.47
   L-Alanine + H+ + Pimeloyl-CoA → CoA + CO2 + 8-Amino-7-oxononanoate  (cytosol)
   Genes: CGC64_RS15515 and CGC64_RS13575
   KEGG R03210

2. S-Adenosyl-L-methionine:8-amino-7-oxononanoate aminotransferase, EC 2.6.1.62
   S-Adenosyl-L-methionine + 8-Amino-7-oxononanoate ⇌ 7-8-Diaminononanoate + S-Adenosyl-4-methylthio-2-oxobutanoate  (cytosol)
   Genes: CGC64_RS15510
   KEGG R03231

3. 7,8-Diaminononanoate:carbon-dioxide cyclo-ligase, EC 6.3.3.3
   ATP + CO2 + 7-8-Diaminononanoate → ADP + Phosphate + 3 H+ + Dethiobiotin  (cytosol)
   Genes: CGC64_RS15530 and CGC64_RS15525
   KEGG R03182